Organism: Saccharomyces cerevisiae
Category: Metabolic

## Summary
The biosynthesis of cardiolipin (CL) begins in the endoplasmic reticulum. Glycerone phosphate interacts with an NADPH resulting in the release of NADP and glycerol 3-phosphate. Glycerol 3-phosphate reacts with glycerol-3-phosphate O-acyltransferase resulting in the release of 1-acyl-sn-glycerol 3-phosphate (lysophosphatidic acid or LysoPA). The resulting compound reacts with an acyl-CoA via lysophosphatidate acyltransferase, resulting in the release of a phosphatidic acid (PA or 1,2-diacyl-sn-glycerol 3-phosphate). Phosphatidic acid is transported to the mitochondrial outer membrane. Once in, it gets transported into the mitochondrial inner membrane. The phosphatidic acid reacts with cytidine triphosphate through a phosphatidate cytidyltransferase resulting in the release of a CDP-diacylglycerol (CDP-DG). The resulting compound reacts with a glycerol 3-phosphate through a CDP-diacylglycerol-glycerol-3-phosphate 3-phosphatidyltransferase resulting in the release of cytidine monophosphate and phosphatidylglycerophosphate (PGP). PGP reacts with phosphatidylglycerophosphatase GEP4 resulting in the release of phosphatidylglycerol (PG). PG reacts with a CDP-DG through a cardiolipin synthase resulting in the release of CL and cytidine monophosphate. Cardiolipin remodelling begins with the removal of an acyl chain to form 1-monolysocardiolipin (1-MLCL) via the lipase Cld1p. This is followed by the enzyme Taz1p transferring an acyl chain from a phospholipid (e.g. phosphatidylcholine) to reform cardiolipin.

## Reactions and transport
1. Hydrogen Ion + Glycerone phosphate + NADPH => NADP + Glycerol 3-phosphate
2. (2E)-Hexadecenoyl-CoA + Glycerol 3-phosphate => Coenzyme A + 1-palmitoylglycerol 3-phosphate; catalysed by Glycerol-3-phosphate O-acyltransferase (GPT2, SCT1)
3. Palmityl-CoA + 1-palmitoylglycerol 3-phosphate => Coenzyme A + PA(10:0/15:1(9Z)); catalysed by oleoyl-CoA: lysophosphatidate acyltransferase (LOA1, ALE1, TGL4, SLC1, TGL5)
4. Transport: PA(10:0/15:1(9Z)) [Endoplasmic Reticulum] => PA(10:0/15:1(9Z)) [Mitochondrial Outer Membrane]; transporter: ERMES COMPLEX (MMM1, MDM12, MDM10, MDM34)
5. Transport: PA(10:0/15:1(9Z)) [Mitochondrial Outer Membrane] => PA(10:0/15:1(9Z)) [Inner Membrane]; transporter: Ups1/Mdm35p heterodimer (UPS1, MDM35)
6. Cytidine triphosphate + PA(10:0/15:1(9Z)) + Hydrogen Ion => Pyrophosphate + CDP-DG(10:0/15:1(9Z)); catalysed by Phosphatidate cytidylyltransferase (CDS1, TAM41); EC 2.7.7.41
7. Glycerol 3-phosphate + CDP-DG(10:0/15:1(9Z)) => Cytidine monophosphate + PGP(16:0/16:0) + Hydrogen Ion; catalysed by CDP-diacylglycerol--glycerol-3-phosphate 3-phosphatidyltransferase (PGS1); EC 2.7.8.5
8. Water + PGP(16:0/16:0) => PG(16:0/16:0) + Phosphate; catalysed by Phosphatidylglycerophosphatase GEP4, mitochondrial (GEP4); EC 3.1.3.27
9. PG(16:0/16:0) + CDP-DG(15:1(11Z)/30:0) => Cytidine monophosphate + Hydrogen Ion + CL(10:0/15:1(9Z)/15:1(11Z)/30:0); catalysed by Cardiolipin synthase (CMP-forming) (CRD1); EC 2.7.8.41
10. CL(10:0/15:1(9Z)/15:1(11Z)/30:0) => CL(10:0/15:1(9Z)/15:1(11Z)/30:0) (the change is not specified)
11. CL(10:0/15:1(9Z)/15:1(11Z)/30:0) => 1-MLCL(0:0/16:0/16:0/16:0); catalysed by lipase Cldp1 (CENPK1137D_3078)
12. 1-MLCL(0:0/16:0/16:0/16:0) => 2-MLCL(16:0/16:0/16:0/0:0)
13. 2-MLCL(16:0/16:0/16:0/0:0) => 2-MLCL(16:0/16:0/16:0/0:0) (the change is not specified)
14. 2-MLCL(16:0/16:0/16:0/0:0) => CL(10:0/15:1(9Z)/15:1(11Z)/30:0); catalysed by transacylase Taz1p (CENPK1137D_1833)

## Proteins
Glycerol-3-phosphate O-acyltransferase 2 (GPT2, P36148); Glycerol-3-phosphate O-acyltransferase 1 (SCT1, P32784); acyl-CoA:lyso-phospholipid acyltransferase (ALE1, Q08548); Probable 1-acyl-sn-glycerol-3-phosphate acyltransferase (SLC1, P33333); Lipase 4 (TGL4, P36165); Lysophosphatidic acid:oleoyl-CoA acyltransferase 1 (LOA1, Q06508); Lipase 5 (TGL5, Q12043); CDP-diacylglycerol--glycerol-3-phosphate 3-phosphatidyltransferase (PGS1, P25578); Phosphatidate cytidylyltransferase, mitochondrial (TAM41, P53230); Phosphatidylglycerophosphatase GEP4, mitochondrial (GEP4, P38812); Protein UPS1, mitochondrial (UPS1, Q05776); Mitochondrial distribution and morphology protein 34 (MDM34, P53083); Phosphatidate cytidylyltransferase (CDS1, P38221); Mitochondrial distribution and morphology protein 35 (MDM35, O60200); Maintenance of mitochondrial morphology protein 1 (MMM1, P41800); Mitochondrial distribution and morphology protein 10 (MDM10, P18409); Mitochondrial distribution and morphology protein 12 (MDM12, Q92328); Cardiolipin synthase (CMP-forming) (CRD1, Q07560); lipase Cldp1 (CENPK1137D_3078, N1P9W4); transacylase Taz1p (CENPK1137D_1833, N1NWI7)

## Metabolites
(2E)-Hexadecenoyl-CoA; 1-MLCL(0:0/16:0/16:0/16:0); 1-palmitoylglycerol 3-phosphate; 2-MLCL(16:0/16:0/16:0/0:0); CDP-DG(10:0/15:1(9Z)); CDP-DG(15:1(11Z)/30:0); CL(10:0/15:1(9Z)/15:1(11Z)/30:0); Coenzyme A; Cytidine monophosphate; Cytidine triphosphate; Glycerol 3-phosphate; Glycerone phosphate; Hydrogen Ion; NADP; NADPH; PA(10:0/15:1(9Z)); PG(16:0/16:0); PGP(16:0/16:0); Palmityl-CoA; Phosphate; Pyrophosphate; Water

Pathway: Cardiolipin Biosynthesis CL(10:0/15:1(9Z)/15:1(11Z)/30:0) (SMP0004249, PW005047)